AGORA2 Escherichia coli O157 H7 str FRIK2000: Fatty acid oxidation
Organism: Escherichia coli O157 H7 str FRIK2000
10 reactions and 10 genes.

reaction | equation | compartment | EC | gene rule | PMID
acetyl-CoA C-acyltransferase (butanoyl-CoA) (r) | Acetyl-CoA + Butanoyl-CoA ⇌ 3-Oxohexanoyl-CoA + CoA | cytosol | 2.3.1.16 | (MBRIFRIK2000_RS0113665 or MBRIFRIK2000_RS0101205) or (MBRIFRIK2000_RS0101205 or MBRIFRIK2000_RS0113665 or MBRIFRIK2000_RS0116340) | -
acetyl-CoA C-acyltransferase (hexanoyl-CoA) (r) | Acetyl-CoA + Hexanoyl-CoA (n-C6:0CoA) ⇌ 3-Oxooctanoyl-CoA + CoA | cytosol | 2.3.1.16 | MBRIFRIK2000_RS0101205 or MBRIFRIK2000_RS0113665 | -
acetyl-CoA C-acyltransferase (octanoyl-CoA) (r) | Acetyl-CoA + Octanoyl-CoA (n-C8:0CoA) ⇌ 3-Oxodecanoyl-CoA + CoA | cytosol | 2.3.1.16 | MBRIFRIK2000_RS0101205 or MBRIFRIK2000_RS0113665 | -
acetyl-CoA C-acyltransferase (decanoyl-CoA) (r) | Acetyl-CoA + Decanoyl-CoA (n-C10:0CoA) ⇌ 3-Oxododecanoyl-CoA + CoA | cytosol | 2.3.1.16 | MBRIFRIK2000_RS0101205 or MBRIFRIK2000_RS0113665 | -
acetyl-CoA C-acyltransferase (dodecanoyl-CoA) (r) | Acetyl-CoA + Dodecanoyl-CoA (n-C12:0CoA) ⇌ 3-Oxotetradecanoyl-CoA + CoA | cytosol | 2.3.1.16 | MBRIFRIK2000_RS0113665 or MBRIFRIK2000_RS0101205 | -
acetyl-CoA C-acyltransferase (tetradecanoyl-CoA) (r) | Acetyl-CoA + Tetradecanoyl-CoA (n-C14:0CoA) ⇌ 3-oxopalmitoyl-CoA(4-) + CoA | cytosol | 2.3.1.16 | MBRIFRIK2000_RS0113665 or MBRIFRIK2000_RS0101205 | -
Acetyl Coenzyme A Acp Transacylase | acyl carrier protein + Acetyl-CoA ⇌ Acetyl-ACP + CoA | cytosol | 2.3.1.38 | (MBRIFRIK2000_RS0120770 or MBRIFRIK2000_RS0121280) and MBRIFRIK2000_RS0120790 | -
Butyrobetainyl-CoA conversion to crotonobetainyl-CoA | gamma-butyrobetainyl-CoA + NAD+ ⇌ crotonobetainyl-CoA + H+ + NADH | cytosol | - | - | -
crotonobetainyl-CoA: carnitine CoA transferase | L-Carnitine + crotonobetainyl-CoA ⇌ L-Carnitinyl-CoA + crotonobetaine | cytosol | 2.8.3.21 | MBRIFRIK2000_RS0119750 | -
Malonyl Coenzyme A-Acp Transacylase | acyl carrier protein + Malonyl-CoA ⇌ CoA + Malonyl-[acyl-carrier protein] | cytosol | 2.3.1.85 | MBRIFRIK2000_RS0121275 or MBRIFRIK2000_RS0120785 or MBRIFRIK2000_RS1000000132385 | -

Genes: MBRIFRIK2000_RS0113665, MBRIFRIK2000_RS0101205, MBRIFRIK2000_RS0116340, MBRIFRIK2000_RS0120770, MBRIFRIK2000_RS0121280, MBRIFRIK2000_RS0120790, MBRIFRIK2000_RS0119750, MBRIFRIK2000_RS0121275, MBRIFRIK2000_RS0120785, MBRIFRIK2000_RS1000000132385